One subsystem of SRR9274568.asm1 (Gibbons-Lab/2021_microbiome_course_data), a genome-scale metabolic model of an organism or community that the file does not name: 24 reactions and 18 genes.
The model file names no subsystems; reactions are grouped by the subsystem or pathway that their identifiers have in BiGG, VMH, KEGG or MetaCyc, so a group may be only a fragment of its pathway.

1. 4-aminobutyrate transaminase, EC 2.6.1.19
   4-Aminobutanoate + 2-Oxoglutarate -> L-Glutamate + Succinic semialdehyde  (cytosol)
   Genes: k141_22_36

2. N-acetylglutamate synthase, EC 2.3.1.1
   Acetyl-CoA + L-Glutamate -> N-Acetyl-L-glutamate + CoA + H+  (cytosol)
   Genes: k141_22_37 or k141_22_38

3. Acetylglutamate kinase, EC 2.7.2.8
   N-Acetyl-L-glutamate + ATP -> N-Acetyl-L-glutamyl 5-phosphate + ADP  (cytosol)
   Genes: k141_22_37

4. N-acetyl-g-glutamyl-phosphate reductase, EC 1.2.1.38
   N-Acetyl-L-glutamate 5-semialdehyde + NADP+ + Phosphate <-> N-Acetyl-L-glutamyl 5-phosphate + H+ + NADPH  (cytosol)
   Genes: k141_22_39

5. Acetylornithine transaminase, EC 2.6.1.11
   N2-Acetyl-L-ornithine + 2-Oxoglutarate <-> N-Acetyl-L-glutamate 5-semialdehyde + L-Glutamate  (cytosol)
   Genes: k141_22_36

6. Glutamate 5-kinase, EC 2.7.2.11
   ATP + L-Glutamate -> ADP + L-Glutamate 5-phosphate  (cytosol)
   Genes: k141_22_5 or k141_25_260

7. Glutamate-5-semialdehyde dehydrogenase, EC 1.2.1.41
   L-Glutamate 5-phosphate + H+ + NADPH -> L-Glutamate 5-semialdehyde + NADP+ + Phosphate  (cytosol)
   Genes: k141_22_5

8. L-glutamate 5-semialdehyde dehydratase (spontaneous)
   L-Glutamate 5-semialdehyde -> 1-Pyrroline-5-carboxylate + H2O + H+  (cytosol)
   Genes: none (spontaneous)

9. Pyrroline-5-carboxylate reductase, EC 1.5.1.2
   1-Pyrroline-5-carboxylate + 2 H+ + NADPH -> NADP+ + L-Proline  (cytosol)
   Genes: k141_25_635

10. Pyrroline-5-carboxylate reductase(nadh), EC 1.5.1.2, 1.5.99.8
   1-Pyrroline-5-carboxylate + 2 H+ + NADH -> NAD+ + L-Proline  (cytosol)
   Genes: k141_25_635

11. Ornithine transaminase, EC 2.6.1.13
   2-Oxoglutarate + Ornithine <-> L-Glutamate 5-semialdehyde + L-Glutamate  (cytosol)
   Genes: k141_22_36

12. Glutamate 5 semialdehyde dehydrogenase, EC 1.2.1.41
   L-Glutamate 5-phosphate + H+ + NADH -> L-Glutamate 5-semialdehyde + NAD+ + Phosphate  (cytosol)
   Genes: k141_22_5

13. Succinate-semialdehyde dehydrogenase (NAD), EC 1.2.1.16, 1.2.1.24
   H2O + NAD+ + Succinic semialdehyde -> 2 H+ + NADH + Succinate  (cytosol)
   Genes: k141_25_335

14. Succinate-semialdehyde dehydrogenase (NADP), EC 1.2.1.16, 1.2.1.79
   H2O + NADP+ + Succinic semialdehyde -> 2 H+ + NADPH + Succinate  (cytosol)
   Genes: k141_25_335

15. Acetylornithine deacetylase, EC 3.5.1.14, 3.5.1.16
   N2-Acetyl-L-ornithine + H2O -> Acetate + Ornithine  (cytosol)
   Genes: k141_22_114 or k141_22_38

16. Ornithine carbamoyltransferase, EC 2.1.3.3
   Carbamoyl phosphate + Ornithine <-> L-Citrulline + H+ + Phosphate  (cytosol)
   Genes: k141_22_35

17. Argininosuccinate synthase, EC 6.3.4.5
   L-Aspartate + ATP + L-Citrulline -> AMP + N(omega)-(L-Arginino)succinate + H+ + Diphosphate  (cytosol)
   Genes: k141_22_32 or k141_22_33

18. Argininosuccinate lyase, EC 4.3.2.1
   N(omega)-(L-Arginino)succinate <-> L-Arginine + Fumarate  (cytosol)
   Genes: k141_22_32 or k141_25_575

19. L Arginine pyruvate transaminase, EC 2.6.1.84
   L-Arginine + Pyruvate <-> 2-Oxoarginine + L-Alanine  (cytosol)
   Genes: k141_25_261

20. Carbamoyl-phosphate synthase (glutamine-hydrolysing), EC 6.3.5.5
   2 ATP + L-Glutamine + H2O + Bicarbonate -> 2 ADP + Carbamoyl phosphate + L-Glutamate + 2 H+ + Phosphate  (cytosol)
   Genes: k141_23_54 or k141_25_555 or k141_25_556 or (k141_25_229 and k141_25_556) or (k141_25_555 and k141_25_556)

21. L erythro 4 Hydroxyglutamate2 oxoglutarate aminotransferase, EC 2.6.1.23
   2-Oxoglutarate + L erythro 4 Hydroxyglutamate -> 4 Hydroxy 2 oxoglutarate + L-Glutamate  (cytosol)
   Genes: k141_25_261

22. L hydroxyproline reductase  NADP, EC 1.5.1.12, 1.5.1.2
   L 1 Pyrroline 3 hydroxy 5 carboxylate + 2 H+ + NADPH <-> Trans 4 Hydroxy L proline + NADP+  (cytosol)
   Genes: k141_25_635

23. Trans-4-Hydroxy-L-proline:NAD+ 5-oxidoreductase Arginine and proline metabolism EC:1.5.1.2, EC 1.5.1.12
   Trans 4 Hydroxy L proline + NAD+ <-> L 1 Pyrroline 3 hydroxy 5 carboxylate + 2 H+ + NADH  (cytosol)
   Genes: k141_25_635

24. L-1-pyrroline-3-hydroxy-5-carboxylate dehydrogenase, EC 1.2.1.88, 1.5.1.12
   L 1 Pyrroline 3 hydroxy 5 carboxylate + 2 H2O + NAD+ -> L erythro 4 Hydroxyglutamate + H+ + NADH  (cytosol)

Subsystem: Arginine and proline metabolism